One subsystem of AGORA2 Escherichia coli p0305293 5, a genome-scale metabolic model of Escherichia coli p0305293 5, version 2.01: 5 reactions and 3 genes.

1. Propanoate:CoA ligase (AMP-forming) irreversible
   ATP + proton + Propionate → Propinol adenylate + Diphosphate  (cytosol)
   Genes: ECP03052935_RS24385

2. Propinol Adenylate:Coa Ligase (AMP-Forming) Ec:6.2.1.17 Ec:6.2.1.1
   Propinol adenylate + Coenzyme A ⇌ AMP + proton + Propanoyl-CoA  (cytosol)
   Genes: ECP03052935_RS24385
   MetaNetX MNXR5630

3. ATP:(R)-Glycerate 3-Phosphotransferase Ec:2.7.1.31
   ATP + D-glycerate → 3-Phospho-D-glycerate + ADP + proton  (cytosol)
   Genes: ECP03052935_RS04830
   MetaNetX MNXR2756

4. Isocitrate:NADP+ Oxidoreductase (Decarboxylating) Ec:1.1.1.42
   Isocitrate + Nicotinamide adenine dinucleotide phosphate ⇌ oxalatosuccinate(3-) + proton + Nicotinamide adenine dinucleotide phosphate - reduced  (cytosol)
   Genes: ECP03052935_RS08930
   KEGG R01899; MetaNetX MNXR105340

5. Oxalosuccinate:NADP+ Oxidoreductase (Decarboxylating) Ec:1.1.1.42
   oxalatosuccinate(3-) + proton → 2-Oxoglutarate + Carbon dioxide  (cytosol)
   Genes: ECP03052935_RS08930
   KEGG R00268; MetaNetX MNXR105305

Genes: ECP03052935_RS08930, ECP03052935_RS24385, ECP03052935_RS04830

Subsystem: Unassigned